AGORA2 Escherichia coli B354: Histidine metabolism
Organism: Escherichia coli B354
17 reactions and 21 genes.

1. ATP phosphoribosyltransferase (ATPPRT), EC 2.4.2.17
   ATP + 5-Phospho-alpha-D-ribose 1-diphosphate => Diphosphate + 1-(5-Phosphoribosyl)-ATP  (cytosol)
   Genes: 550677.3.1556_1.peg

2. phosphoribosyl-ATP pyrophosphatase (PRATPP), EC 3.6.1.31
   Water + 1-(5-Phosphoribosyl)-ATP => proton + Diphosphate + 1-(5-Phosphoribosyl)-AMP  (cytosol)
   Genes: 550677.3.1563_5_4.peg

3. phosphoribosyl-AMP cyclohydrolase (PRAMPC), EC 3.5.4.19
   Water + 1-(5-Phosphoribosyl)-AMP => 1-(5-Phosphoribosyl)-5-[(5-phosphoribosylamino)methylideneamino]imidazole-4-carboxamide  (cytosol)
   Genes: 550677.3.1563_5_4.peg

4. 1-(5-phosphoribosyl)-5-[(5-phosphoribosylamino)methylideneamino)imidazole-4-carboxamide isomerase (PRMICI), EC 5.3.1.16
   1-(5-Phosphoribosyl)-5-[(5-phosphoribosylamino)methylideneamino]imidazole-4-carboxamide <=> 5-[(5-phospho-1-deoxyribulos-1-ylamino)methylideneamino]-1-(5-phosphoribosyl)imidazole-4-carboxamide  (cytosol)
   Genes: 550677.3.1561_6.peg

5. Imidazole-glycerol-3-phosphate synthase (IG3PS), EC 2.4.2.-
   L-glutamine + 5-[(5-phospho-1-deoxyribulos-1-ylamino)methylideneamino]-1-(5-phosphoribosyl)imidazole-4-carboxamide => 5-Amino-1-(5-Phospho-D-ribosyl)imidazole-4-carboxamide + D-erythro-1-(Imidazol-4-yl)glycerol 3-phosphate + L-glutamate + proton  (cytosol)
   Genes: 550677.3.1560_7.peg

6. imidazoleglycerol-phosphate dehydratase (IGPDH), EC 4.2.1.19
   D-erythro-1-(Imidazol-4-yl)glycerol 3-phosphate => Water + 3-(Imidazol-4-yl)-2-oxopropyl phosphate  (cytosol)
   Genes: 550677.3.1559_11_8.peg

7. Histidinol-phosphate aminotransferase (EC 2.6.1.9) (HSTPTr)
   2-Oxoglutarate + L-Histidinol phosphate <=> L-glutamate + 3-(Imidazol-4-yl)-2-oxopropyl phosphate  (cytosol)
   Genes: 550677.3.1558_9.peg

8. formimidoylglutamase (FGLU), EC 3.5.3.8
   N-Formimidoyl-L-glutamate + Water + proton => Formamide + L-glutamate  (cytosol)
   Genes: ECEG_RS00020

9. histidinol-phosphatase (HISTP), EC 3.1.3.15
   Water + L-Histidinol phosphate => L-Histidinol + hydrogenphosphate  (cytosol)
   Genes: 550677.3.1559_11_8.peg

10. histidinol dehydrogenase (HISTD), EC 1.1.1.23
   Water + L-Histidinol + 2 Nicotinamide adenine dinucleotide => 3 proton + L-histidine + 2 Nicotinamide adenine dinucleotide - reduced  (cytosol)
   Genes: 550677.3.1557_15.peg

11. Histidase (HISD), EC 4.3.1.3
   L-histidine => Ammonium + Urocanate  (cytosol)
   Genes: ECEG_RS24370 or WP_001316209.1

12. Histidine Decarboxylase (HISDC), EC 4.1.1.22, 4.1.1.28
   proton + L-histidine => Carbon dioxide + Histamine  (cytosol)
   Genes: ECEG_RS00250 or WP_001005579.1

13. L-histidinol:NAD+ oxidoreductase (HISTDOX)
   L-Histidinol + Nicotinamide adenine dinucleotide <=> proton + L-Histidinal + Nicotinamide adenine dinucleotide - reduced  (cytosol)
   Genes: (ECEG_RS0122885 or WP_000009590.1) or (ECEG_RS0122885 or WP_000009590.1)

14. L-histidinal:NAD+ oxidoreductase (HISTLOX)
   Water + L-Histidinal + Nicotinamide adenine dinucleotide => 2 proton + L-histidine + Nicotinamide adenine dinucleotide - reduced  (cytosol)
   Genes: (ECEG_RS0122885 or WP_000009590.1) or (WP_000009590.1 or ECEG_RS0122885)

15. Imidazole Acetaldeyde Dehydrogenase (IMACTD), EC 1.2.1.3
   Water + imidazole-4-acetaldehyde + Nicotinamide adenine dinucleotide => 2 proton + imidazol-4-ylacetate + Nicotinamide adenine dinucleotide - reduced  (cytosol)
   Genes: WP_001065575.1 or WP_001075701.1 or WP_000183978.1 or WP_000153502.1 or WP_000115948.1

16. iad[c] amidohydrolase (INHINDH), EC 3.5.1.4
   Water + Indole-3-acetamide => indole-3-acetate + Ammonium  (cytosol)
   Genes: ECEG_RS18970

17. N-Formyl-L-aspartate amidohydrolase (NFASPAH)
   Water + N-Formyl-L-aspartate <=> L-aspartate + Formate  (cytosol)
   Genes: ECEG_RS11900

Genes: 550677.3.1556_1.peg, ECEG_RS00020, ECEG_RS24370, WP_001316209.1, ECEG_RS00250, WP_001005579.1, 550677.3.1557_15.peg, ECEG_RS0122885, WP_000009590.1, 550677.3.1559_11_8.peg, 550677.3.1558_9.peg, 550677.3.1560_7.peg, WP_001065575.1, WP_001075701.1, WP_000183978.1, WP_000153502.1, WP_000115948.1, ECEG_RS18970, ECEG_RS11900, 550677.3.1563_5_4.peg, 550677.3.1561_6.peg